Automatically generated from KEGG database (eljungqvist/eciGEL): Methane metabolism, Carbon fixation in photosynthetic organisms
Organism: an organism or community that the file does not name
3 reactions and 2 genes.

- H2O + D-Fructose 1,6-bisphosphate -> Orthophosphate + D-Fructose 6-phosphate in the cytosol. D-Fructose-1,6-bisphosphate 1-phosphohydrolase (EC 3.1.3.11), encoded by IB49_09470. Included by getKEGGModelForOrganism (using HMMs)
- D-Fructose 1,6-bisphosphate -> Glycerone phosphate + D-Glyceraldehyde 3-phosphate in the cytosol. D-fructose-1,6-bisphosphate D-glyceraldehyde-3-phosphate-lyase (glycerone-phosphate-forming) (EC 4.1.2.13), encoded by IB49_09485. Included by getKEGGModelForOrganism (using HMMs)
- Glycerone phosphate + D-Glyceraldehyde 3-phosphate -> D-Fructose 1,6-bisphosphate in the cytosol. D-fructose-1,6-bisphosphate D-glyceraldehyde-3-phosphate-lyase (glycerone-phosphate-forming) (reversible) (EC 4.1.2.13), encoded by IB49_09485. Included by getKEGGModelForOrganism (using HMMs)

Genes: IB49_09470, IB49_09485